AGORA2 Clostridioides difficile 2007855: Fatty acid oxidation
Organism: Clostridioides difficile 2007855
8 reactions and 6 genes.

1. acetyl-CoA C-acyltransferase (butanoyl-CoA) (r), EC 2.3.1.16
   Acetyl-CoA + Butanoyl-CoA <-> 3-Oxohexanoyl-CoA + CoA  (cytosol)
   Genes: Clostridium_difficile_2007855.RAST.CDS.2966 or (Clostridium_difficile_2007855.RAST.CDS.2966 or Clostridium_difficile_2007855.RAST.CDS.987 or Clostridium_difficile_2007855.RAST.CDS.2679)

2. acetyl-CoA C-acyltransferase (hexanoyl-CoA) (r), EC 2.3.1.16
   Acetyl-CoA + Hexanoyl-CoA (n-C6:0CoA) <-> 3-Oxooctanoyl-CoA + CoA  (cytosol)
   Genes: Clostridium_difficile_2007855.RAST.CDS.2966

3. acetyl-CoA C-acyltransferase (octanoyl-CoA) (r), EC 2.3.1.16
   Acetyl-CoA + Octanoyl-CoA (n-C8:0CoA) <-> 3-Oxodecanoyl-CoA + CoA  (cytosol)
   Genes: Clostridium_difficile_2007855.RAST.CDS.2966

4. acetyl-CoA C-acyltransferase (decanoyl-CoA) (r), EC 2.3.1.16
   Acetyl-CoA + Decanoyl-CoA (n-C10:0CoA) <-> 3-Oxododecanoyl-CoA + CoA  (cytosol)
   Genes: Clostridium_difficile_2007855.RAST.CDS.2966

5. acetyl-CoA C-acyltransferase (dodecanoyl-CoA) (r), EC 2.3.1.16
   Acetyl-CoA + Dodecanoyl-CoA (n-C12:0CoA) <-> 3-Oxotetradecanoyl-CoA + CoA  (cytosol)
   Genes: Clostridium_difficile_2007855.RAST.CDS.2966

6. acetyl-CoA C-acyltransferase (tetradecanoyl-CoA) (r), EC 2.3.1.16
   Acetyl-CoA + Tetradecanoyl-CoA (n-C14:0CoA) <-> 3-oxopalmitoyl-CoA(4-) + CoA  (cytosol)
   Genes: Clostridium_difficile_2007855.RAST.CDS.2966

7. Acetyl Coenzyme A Acp Transacylase, EC 2.3.1.38
   acyl carrier protein + Acetyl-CoA <-> Acetyl-ACP + CoA  (cytosol)
   Genes: Clostridium_difficile_2007855.RAST.CDS.1097 and Clostridium_difficile_2007855.RAST.CDS.1092

8. Malonyl Coenzyme A-Acp Transacylase, EC 2.3.1.85
   acyl carrier protein + Malonyl-CoA <-> CoA + Malonyl-[acyl-carrier protein]  (cytosol)
   Genes: Clostridium_difficile_2007855.RAST.CDS.1094

Genes: Clostridium_difficile_2007855.RAST.CDS.2966, Clostridium_difficile_2007855.RAST.CDS.987, Clostridium_difficile_2007855.RAST.CDS.2679, Clostridium_difficile_2007855.RAST.CDS.1097, Clostridium_difficile_2007855.RAST.CDS.1092, Clostridium_difficile_2007855.RAST.CDS.1094